# Metabolic pathways - Gardnerella vaginalis ATCC 14019 (part 2 of 3)
KEGG pathway gvg01100
Organism: Gardnerella vaginalis ATCC 14019 (Prokaryotes > Bacteria > Actinomycetota > Gardnerella)
Projected from a reference pathway through KEGG orthologs, so not all of it need apply to this organism.

C5 isoprenoid biosynthesis, mevalonate pathway (module M00095, partly present)
Step 7: Isopentenyl diphosphate <=> Dimethylallyl diphosphate (R01123, EC 5.3.3.2). Catalysed by isopentenyl-diphosphate Delta-isomerase: fni (HMPREF0421_21151).

Guanine ribonucleotide biosynthesis, IMP => GDP,GTP (module M00050, partly present)
Step 1: IMP <=> Xanthosine 5'-phosphate. IMP + NAD+ + H2O <=> Xanthosine 5'-phosphate + NADH + H+ (R01130, EC 1.1.1.205). Catalysed by IMP dehydrogenase: HMPREF0421_20803, guaB (HMPREF0421_20943).
Step 2: Xanthosine 5'-phosphate <=> GMP. ATP + Xanthosine 5'-phosphate + Ammonia <=> AMP + Diphosphate + GMP (R01230, EC 6.3.5.2). Catalysed by GMP synthase (glutamine-hydrolysing): guaA (HMPREF0421_20578). Alternatively: ATP + Xanthosine 5'-phosphate + L-Glutamine + H2O <=> AMP + Diphosphate + GMP + L-Glutamate (R01231, EC 6.3.5.2). Catalysed by GMP synthase (glutamine-hydrolysing): guaA.
Step 3: GMP <=> GDP. ATP + GMP <=> ADP + GDP (R00332, EC 2.7.4.8). Catalysed by guanylate kinase: gmk (HMPREF0421_20760).
Step 4: GDP <=> GTP. Reaction R00330. No gene is listed for this step.

Deoxyribonucleotide biosynthesis, ADP/GDP/CDP/UDP => dATP/dGTP/dCTP/dUTP (module M00053, partly present)
Step 1: ADP <=> dADP. dADP + Thioredoxin disulfide + H2O <=> Thioredoxin + ADP (R02017, EC 1.17.4.1). Catalysed by ribonucleoside-diphosphate reductase alpha chain: HMPREF0421_21332; ribonucleoside-diphosphate reductase beta chain: HMPREF0421_21333.
Step 2: dADP <=> dATP. Reaction R01137. No gene is listed for this step.
Step 3: New starting compound: GDP <=> dGDP. dGDP + Thioredoxin disulfide + H2O <=> GDP + Thioredoxin (R02019, EC 1.17.4.1). Catalysed by ribonucleoside-diphosphate reductase alpha chain: HMPREF0421_21332; ribonucleoside-diphosphate reductase beta chain: HMPREF0421_21333.
Step 4: dGDP <=> dGTP. Reaction R01857. No gene is listed for this step.
Step 5: New starting compound: CDP <=> dCDP. dCDP + Thioredoxin disulfide + H2O <=> Thioredoxin + CDP (R02024, EC 1.17.4.1). Catalysed by ribonucleoside-diphosphate reductase alpha chain: HMPREF0421_21332; ribonucleoside-diphosphate reductase beta chain: HMPREF0421_21333.
Step 6: dCDP <=> dCTP. Reaction R02326. No gene is listed for this step.
Step 7: New starting compound: UDP <=> dUDP. dUDP + Thioredoxin disulfide + H2O <=> Thioredoxin + UDP (R02018, EC 1.17.4.1). Catalysed by ribonucleoside-diphosphate reductase alpha chain: HMPREF0421_21332; ribonucleoside-diphosphate reductase beta chain: HMPREF0421_21333.
Step 8: dUDP <=> dUTP. Reaction R02331. No gene is listed for this step.

Fatty acid biosynthesis, initiation (module M00082, partly present)
Step 1: Acetyl-CoA <=> Malonyl-CoA. ATP + Acetyl-CoA + HCO3- <=> ADP + Orthophosphate + Malonyl-CoA (R00742, EC 6.4.1.2). Catalysed by acetyl-CoA/propionyl-CoA/long-chain acyl-CoA carboxylase, biotin carboxylase, biotin carboxyl carrier protein: HMPREF0421_21230.
Step 2: Malonyl-CoA <=> Malonyl-[acyl-carrier protein]. Malonyl-CoA + Acyl-carrier protein <=> CoA + Malonyl-[acyl-carrier protein] (R01626, EC 2.3.1.-). Catalysed by fatty acid synthase, bacteria type: HMPREF0421_21228.
Step 3: From the substrate of step 1: Acetyl-CoA <=> Acetyl-[acyl-carrier protein]. Acetyl-CoA + Acyl-carrier protein <=> CoA + Acetyl-[acyl-carrier protein] (R01624, EC 2.3.1.-). Catalysed by fatty acid synthase, bacteria type: HMPREF0421_21228.
Step 4: Acetyl-[acyl-carrier protein] + Malonyl-[acyl-carrier protein] <=> Acetoacetyl-[acp]. Reaction R04355 (HMPREF0421_21228), as in step 1 of module M00083.

Pyrimidine deoxyribonucleotide biosynthesis, UDP => dTTP (module M00938, partly present)
Step 1: UDP <=> dUDP. Reaction R02018 (HMPREF0421_21332, HMPREF0421_21333), as in step 7 of module M00053.
Step 2: dUDP <=> dUTP. Reaction R02331. No gene is listed for this step.
Step 3: dUTP <=> dUMP. dUTP + H2O <=> dUMP + Diphosphate (R02100, EC 3.6.1.23). Catalysed by dUTP diphosphatase: dut (HMPREF0421_20624).
Step 4: dUMP <=> dTMP. dUMP + 5,10-Methylenetetrahydrofolate <=> Dihydrofolate + dTMP (R02101, EC 2.1.1.45). Catalysed by thymidylate synthase: thyA (HMPREF0421_20547).
Step 5: dTMP <=> dTDP. ATP + dTMP <=> ADP + dTDP (R02094, EC 2.7.4.9). Catalysed by dTMP kinase: tmk (HMPREF0421_20269).
Step 6: dTDP <=> dTTP. Reaction R02093. No gene is listed for this step.

Ornithine-ammonia cycle (module M00978, partly present)
Step 1: Ammonia <=> L-Glutamine. ATP + L-Glutamate + Ammonia <=> ADP + Orthophosphate + L-Glutamine (R00253, EC 6.3.1.2). Catalysed by glutamine synthetase: glnA (HMPREF0421_20432), glnA (HMPREF0421_20521).
Step 2: L-Glutamine <=> Carbamoyl phosphate. Reaction R00575 (carB, carA), as in step 1 of module M00051.
Step 3: Carbamoyl phosphate <=> L-Citrulline. Reaction R01398. No gene is listed for this step.
Step 4: L-Citrulline <=> N-(L-Arginino)succinate. ATP + L-Citrulline + L-Aspartate <=> AMP + Diphosphate + N-(L-Arginino)succinate (R01954, EC 6.3.4.5). Catalysed by argininosuccinate synthase: argG (HMPREF0421_20588).
Step 5: N-(L-Arginino)succinate <=> L-Arginine. N-(L-Arginino)succinate <=> Fumarate + L-Arginine (R01086, EC 4.3.2.1). Catalysed by argininosuccinate lyase: argH (HMPREF0421_20589).
Step 6: L-Arginine <=> CO2 + Ammonia. Reaction R13308. No gene is listed for this step.

Phenylalanine biosynthesis, chorismate => phenylpyruvate => phenylalanine (module M00024, partly present)
Step 1: Chorismate <=> Prephenate (R01715, EC 5.4.99.5). Catalysed by chorismate mutase: HMPREF0421_20057; chorismate mutase / prephenate dehydratase: HMPREF0421_21122.
Step 2: Prephenate <=> Phenylpyruvate. Prephenate <=> Phenylpyruvate + H2O + CO2 (R01373, EC 4.2.1.51). Catalysed by chorismate mutase / prephenate dehydratase: HMPREF0421_21122.
Step 3: Phenylpyruvate <=> L-Phenylalanine. L-Phenylalanine + 2-Oxoglutarate <=> Phenylpyruvate + L-Glutamate (R00694, EC 2.6.1.1, 2.6.1.9). Catalysed by aspartate aminotransferase: HMPREF0421_20325; histidinol-phosphate aminotransferase: HMPREF0421_21299.

Tyrosine biosynthesis, chorismate => HPP => tyrosine (module M00025, partly present)
Step 1: Chorismate <=> Prephenate. Reaction R01715 (HMPREF0421_20057, HMPREF0421_21122), as in step 1 of module M00024.
Step 2: Prephenate <=> 3-(4-Hydroxyphenyl)pyruvate. Prephenate + NAD+ <=> 3-(4-Hydroxyphenyl)pyruvate + CO2 + NADH + H+ (R01728, EC 1.3.1.12). Catalysed by prephenate dehydrogenase: HMPREF0421_21121.
Step 3: 3-(4-Hydroxyphenyl)pyruvate <=> L-Tyrosine. L-Tyrosine + 2-Oxoglutarate <=> 3-(4-Hydroxyphenyl)pyruvate + L-Glutamate (R00734, EC 2.6.1.1, 2.6.1.9). Catalysed by aspartate aminotransferase: HMPREF0421_20325; histidinol-phosphate aminotransferase: HMPREF0421_21299.

Methionine degradation (module M00035, partly present)
Step 1: L-Methionine <=> S-Adenosyl-L-methionine. Orthophosphate + Diphosphate + S-Adenosyl-L-methionine <=> ATP + L-Methionine + H2O (R00177, EC 2.5.1.6). Catalysed by S-adenosylmethionine synthetase: metK (HMPREF0421_20762).
Step 2: S-Adenosyl-L-methionine <=> S-Adenosyl-L-homocysteine. S-Adenosyl-L-methionine + DNA cytosine <=> S-Adenosyl-L-homocysteine + 5-Methylcytosine in DNA (R04858, EC 2.1.1.37). Catalysed by DNA (cytosine-5)-methyltransferase 1: dcm (HMPREF0421_21313).
Step 3: S-Adenosyl-L-homocysteine <=> L-Homocysteine. S-Adenosyl-L-homocysteine + H2O <=> Adenosine + L-Homocysteine (R00192, EC 3.13.2.1). Catalysed by adenosylhomocysteinase: ahcY (HMPREF0421_20382).
Step 4: L-Serine + L-Homocysteine <=> L-Cystathionine. Reaction R01290. No gene is listed for this step.

Adenine ribonucleotide biosynthesis, IMP => ADP,ATP (module M00049, partly present)
Step 1: IMP <=> N6-(1,2-Dicarboxyethyl)-AMP. GTP + IMP + L-Aspartate <=> GDP + Orthophosphate + N6-(1,2-Dicarboxyethyl)-AMP (R01135, EC 6.3.4.4). Catalysed by adenylosuccinate synthase: purA (HMPREF0421_20055).
Step 2: N6-(1,2-Dicarboxyethyl)-AMP <=> AMP. N6-(1,2-Dicarboxyethyl)-AMP <=> Fumarate + AMP (R01083, EC 4.3.2.2). Catalysed by adenylosuccinate lyase: HMPREF0421_20644.
Step 3: AMP <=> ADP. ATP + AMP <=> 2 ADP (R00127, EC 2.7.4.3). Catalysed by adenylate kinase: HMPREF0421_21262.
Step 4: ADP <=> ATP. Reaction R00331. No gene is listed for this step.

Pyrimidine ribonucleotide biosynthesis, UMP => UDP/UTP,CDP/CTP (module M00052, partly present)
Step 1: UMP <=> UDP. ATP + UMP <=> ADP + UDP (R00158, EC 2.7.4.22). Catalysed by uridylate kinase: pyrH (HMPREF0421_20809).
Step 2: UDP <=> UTP. Reaction R00156. No gene is listed for this step.
Step 3: UTP <=> CTP. ATP + UTP + Ammonia <=> ADP + Orthophosphate + CTP (R00571, EC 6.3.4.2). Catalysed by CTP synthase: pyrG (HMPREF0421_21084). Alternatively: ATP + UTP + L-Glutamine + H2O <=> ADP + Orthophosphate + CTP + L-Glutamate (R00573, EC 6.3.4.2). Catalysed by CTP synthase: pyrG.
Step 4: CTP <=> CDP. Reaction R00570. No gene is listed for this step.

C1-unit interconversion, prokaryotes (module M00140, partly present)
Step 1: Tetrahydrofolate <=> 5,10-Methylenetetrahydrofolate. Reaction R00945. No gene is listed for this step.
Step 2: 5,10-Methylenetetrahydrofolate <=> 5,10-Methenyltetrahydrofolate. 5,10-Methylenetetrahydrofolate + NADP+ <=> 5,10-Methenyltetrahydrofolate + NADPH (R01220, EC 1.5.1.5). Catalysed by methylenetetrahydrofolate dehydrogenase (NADP+) / methenyltetrahydrofolate cyclohydrolase: folD (HMPREF0421_20985).
Step 3: 5,10-Methenyltetrahydrofolate <=> 10-Formyltetrahydrofolate. 5,10-Methenyltetrahydrofolate + H2O <=> 10-Formyltetrahydrofolate + H+ (R01655, EC 3.5.4.9). Catalysed by methylenetetrahydrofolate dehydrogenase (NADP+) / methenyltetrahydrofolate cyclohydrolase: folD.
Step 4: 10-Formyltetrahydrofolate <=> Tetrahydrofolate. Tetrahydrofolate + Formate + ATP <=> ADP + Orthophosphate + 10-Formyltetrahydrofolate (R00943, EC 6.3.4.3). Catalysed by formate--tetrahydrofolate ligase: HMPREF0421_20275.

Coenzyme A biosynthesis, pantothenate => CoA (module M00120, partly present)
Step 1: Pantothenate <=> D-4'-Phosphopantothenate. ATP + Pantothenate <=> ADP + D-4'-Phosphopantothenate (R03018, EC 2.7.1.33). Catalysed by type III pantothenate kinase: HMPREF0421_20922.
Step 2: D-4'-Phosphopantothenate <=> (R)-4'-Phosphopantothenoyl-L-cysteine. Reaction R04230 or R04231. No gene is listed for this step.
Step 3: (R)-4'-Phosphopantothenoyl-L-cysteine <=> Pantetheine 4'-phosphate. Reaction R03269. No gene is listed for this step.
Step 4: Pantetheine 4'-phosphate <=> Dephospho-CoA. ATP + Pantetheine 4'-phosphate <=> Diphosphate + Dephospho-CoA (R03035, EC 2.7.7.3). Catalysed by pantetheine-phosphate adenylyltransferase: HMPREF0421_21135.
Step 5: Dephospho-CoA <=> CoA. ATP + Dephospho-CoA <=> ADP + CoA (R00130, EC 2.7.1.24). Catalysed by dephospho-CoA kinase: coaE (HMPREF0421_20978).

Cysteine biosynthesis, methionine => cysteine (module M00609, partly present)
Step 1: L-Methionine <=> S-Adenosyl-L-methionine. Reaction R00177 (metK), as in step 1 of module M00035.
Step 2: S-Adenosyl-L-methionine <=> S-Adenosyl-L-homocysteine. Reaction R10404. No gene is listed for this step.
Step 3: S-Adenosyl-L-homocysteine <=> S-Ribosyl-L-homocysteine. S-Adenosyl-L-homocysteine + H2O <=> S-Ribosyl-L-homocysteine + Adenine (R00194, EC 3.2.2.9). Catalysed by adenosylhomocysteine nucleosidase: mtnN (HMPREF0421_20349), HMPREF0421_20379.
Step 4: S-Ribosyl-L-homocysteine <=> L-Homocysteine. S-Ribosyl-L-homocysteine <=> (S)-4,5-Dihydroxypentane-2,3-dione + L-Homocysteine (R01291, EC 4.4.1.21). Catalysed by S-ribosylhomocysteine lyase: luxS (HMPREF0421_20913).
Step 5: L-Homocysteine <=> L-Cystathionine. Reaction R10305. No gene is listed for this step.
Step 6: L-Cystathionine <=> L-Cysteine. Reaction R01001. No gene is listed for this step.

Thiamine salvage pathway, HMP/HET => TMP (module M00899, partly present)
Step 1: 5-(2-Hydroxyethyl)-4-methylthiazole <=> 4-Methyl-5-(2-phosphooxyethyl)thiazole. ATP + 5-(2-Hydroxyethyl)-4-methylthiazole <=> ADP + 4-Methyl-5-(2-phosphooxyethyl)thiazole (R04448, EC 2.7.1.50). Catalysed by hydroxyethylthiazole kinase: thiE (HMPREF0421_20208), thiE (HMPREF0421_20554).
Step 2: New starting compound: 4-Amino-5-hydroxymethyl-2-methylpyrimidine <=> 4-Amino-2-methyl-5-(phosphooxymethyl)pyrimidine. ATP + 4-Amino-5-hydroxymethyl-2-methylpyrimidine <=> ADP + 4-Amino-2-methyl-5-(phosphooxymethyl)pyrimidine (R03471, EC 2.7.1.49). Catalysed by hydroxymethylpyrimidine/phosphomethylpyrimidine kinase: thiD (HMPREF0421_20209).
Step 3: 4-Amino-2-methyl-5-(phosphooxymethyl)pyrimidine <=> 4-Amino-5-hydroxymethyl-2-methylpyrimidine diphosphate. ATP + 4-Amino-2-methyl-5-(phosphooxymethyl)pyrimidine <=> ADP + 4-Amino-5-hydroxymethyl-2-methylpyrimidine diphosphate (R04509, EC 2.7.4.7). Catalysed by hydroxymethylpyrimidine/phosphomethylpyrimidine kinase: thiD.
Step 4: 4-Amino-5-hydroxymethyl-2-methylpyrimidine diphosphate + 4-Methyl-5-(2-phosphooxyethyl)thiazole <=> Thiamin monophosphate. Reaction R03223. No gene is listed for this step.

Galactofuranan biosynthesis, decaprenyl phosphate + UDP-GlcNAc (+ dTDP-Rha/UDP-Galf) => GL-5 (module M00888, partly present)
Step 1: Decaprenol phosphate + UDP-N-acetyl-D-glucosamine <=> GlcNAc-pyrophosphoryldecaprenol. UDP-N-acetyl-D-glucosamine + Decaprenol phosphate <=> UMP + GlcNAc-pyrophosphoryldecaprenol (R12075, EC 2.7.8.35). Catalysed by UDP-GlcNAc:undecaprenyl-phosphate/decaprenyl-phosphate GlcNAc-1-phosphate transferase: HMPREF0421_20944.
Step 2: GlcNAc-pyrophosphoryldecaprenol + dTDP-L-rhamnose <=> Rhamnosyl-N-acetyl-glucosaminyl-decaprenyl diphosphate. Reaction R12077. No gene is listed for this step.
Step 3: Rhamnosyl-N-acetyl-glucosaminyl-decaprenyl diphosphate + UDP-alpha-D-galactofuranose <=> Glycolipid 3. UDP-alpha-D-galactofuranose + Rhamnosyl-N-acetyl-glucosaminyl-decaprenyl diphosphate <=> UDP + Glycolipid 3 (R12078, EC 2.4.1.287). Catalysed by rhamnopyranosyl-N-acetylglucosaminyl-diphospho-decaprenol beta-1,3/1,4-galactofuranosyltransferase: HMPREF0421_20842.
Step 4: Glycolipid 3 <=> Glycolipid 4. UDP-alpha-D-galactofuranose + Glycolipid 3 <=> UDP + Glycolipid 4 (R12079, EC 2.4.1.287). Catalysed by rhamnopyranosyl-N-acetylglucosaminyl-diphospho-decaprenol beta-1,3/1,4-galactofuranosyltransferase: HMPREF0421_20842.
Step 5: Glycolipid 4 <=> Glycolipid 5. Reaction R12080. No gene is listed for this step.

Further reactions
3-Oxohexanoyl-CoA <=> Butanoyl-CoA + Acetyl-CoA. Acetyl-CoA + Butanoyl-CoA <=> CoA + 3-Oxohexanoyl-CoA (R01177, EC 2.3.1.9). Catalysed by acetyl-CoA C-acetyltransferase: HMPREF0421_21107.
Propanoyl-CoA <=> (S)-Methylmalonyl-CoA. ATP + Propanoyl-CoA + HCO3- <=> ADP + Orthophosphate + (S)-Methylmalonyl-CoA (R01859, EC 6.4.1.3). Catalysed by acetyl-CoA/propionyl-CoA/long-chain acyl-CoA carboxylase, biotin carboxylase, biotin carboxyl carrier protein: HMPREF0421_21230.
Succinate <=> Fumarate. Quinone + Succinate <=> Hydroquinone + Fumarate (R02164, EC 1.3.5.1). Catalysed by succinate dehydrogenase flavoprotein subunit: HMPREF0421_20564; succinate dehydrogenase iron-sulfur subunit: HMPREF0421_20964.
Acetaldehyde <=> Acetyl-CoA. Acetaldehyde + CoA + NAD+ <=> Acetyl-CoA + NADH + H+ (R00228, EC 1.2.1.10). Catalysed by acetaldehyde dehydrogenase / alcohol dehydrogenase: HMPREF0421_21285.
Phosphoenolpyruvate <=> Oxaloacetate. Orthophosphate + Oxaloacetate <=> H2O + Phosphoenolpyruvate + CO2 (R00345, EC 4.1.1.31). Catalysed by phosphoenolpyruvate carboxylase: ppc (HMPREF0421_20155).
7,8-Dihydroneopterin <=> 6-(Hydroxymethyl)-7,8-dihydropterin. 7,8-Dihydroneopterin <=> Glycolaldehyde + 6-(Hydroxymethyl)-7,8-dihydropterin (R03504, EC 4.1.2.25). Catalysed by dihydroneopterin aldolase / 2-amino-4-hydroxy-6-hydroxymethyldihydropteridine diphosphokinase: HMPREF0421_20443.
6-(Hydroxymethyl)-7,8-dihydropterin <=> 6-Hydroxymethyl-7,8-dihydropterin diphosphate. ATP + 6-(Hydroxymethyl)-7,8-dihydropterin <=> AMP + 6-Hydroxymethyl-7,8-dihydropterin diphosphate (R03503, EC 2.7.6.3). Catalysed by dihydroneopterin aldolase / 2-amino-4-hydroxy-6-hydroxymethyldihydropteridine diphosphokinase: HMPREF0421_20443.
Dihydropteroate <=> Dihydrofolate. ATP + Dihydropteroate + L-Glutamate <=> ADP + Orthophosphate + Dihydrofolate (R02237, EC 6.3.2.12, 6.3.2.17). Catalysed by dihydrofolate synthase / folylpolyglutamate synthase: folC (HMPREF0421_21186).
Dihydrofolate <=> Tetrahydrofolate. Tetrahydrofolate + NAD+ <=> Dihydrofolate + NADH + H+ (R00936, EC 1.5.1.3). Catalysed by dihydrofolate reductase: folA (HMPREF0421_20548).
Dihydrofolate <=> Tetrahydrofolate. Tetrahydrofolate + NADP+ <=> Dihydrofolate + NADPH + H+ (R00939, EC 1.5.1.3). Catalysed by dihydrofolate reductase: folA.
5'-Methylthioadenosine <=> 5-Methylthio-D-ribose. 5'-Methylthioadenosine + H2O <=> Adenine + 5-Methylthio-D-ribose (R01401, EC 3.2.2.9). Catalysed by adenosylhomocysteine nucleosidase: mtnN, HMPREF0421_20379.
5'-Methylthioadenosine <=> S-Methyl-5-thio-D-ribose 1-phosphate. 5'-Methylthioadenosine + Orthophosphate <=> Adenine + S-Methyl-5-thio-D-ribose 1-phosphate (R01402, EC 2.4.2.28). Catalysed by purine-nucleoside/S-methyl-5'-thioadenosine phosphorylase / adenosine deaminase: HMPREF0421_20337.
Pyruvate <=> (S)-2-Acetolactate. (S)-2-Acetolactate + CO2 <=> 2 Pyruvate (R00226, EC 2.2.1.6). Catalysed by acetolactate synthase I/II/III large subunit: HMPREF0421_20896.
3-Methyl-2-oxobutanoic acid <=> L-Valine. L-Valine + 2-Oxoglutarate <=> 3-Methyl-2-oxobutanoic acid + L-Glutamate (R01214, EC 2.6.1.42). Catalysed by branched-chain amino acid aminotransferase: ilvE (HMPREF0421_20722).
2-Oxobutanoate <=> (S)-2-Aceto-2-hydroxybutanoate. Pyruvate + 2-Oxobutanoate <=> (S)-2-Aceto-2-hydroxybutanoate + CO2 (R08648, EC 2.2.1.6). Catalysed by acetolactate synthase I/II/III large subunit: HMPREF0421_20896.
(S)-3-Methyl-2-oxopentanoic acid <=> L-Isoleucine. L-Isoleucine + 2-Oxoglutarate <=> (S)-3-Methyl-2-oxopentanoic acid + L-Glutamate (R02199, EC 2.6.1.42). Catalysed by branched-chain amino acid aminotransferase: ilvE.
3-(Imidazol-4-yl)-2-oxopropyl phosphate <=> L-Histidinol phosphate. L-Histidinol phosphate + 2-Oxoglutarate <=> 3-(Imidazol-4-yl)-2-oxopropyl phosphate + L-Glutamate (R03243, EC 2.6.1.9). Catalysed by histidinol-phosphate aminotransferase: HMPREF0421_21299.
L-Glutamate <=> L-Glutamyl-tRNA(Glu). tRNA(Glu) + L-Glutamate + ATP <=> L-Glutamyl-tRNA(Glu) + Diphosphate + AMP (R05578, EC 6.1.1.17). Catalysed by glutamyl-tRNA synthetase: gltX (HMPREF0421_21307).
2-Phosphoglycolate <=> Glycolate. 2-Phosphoglycolate + H2O <=> Glycolate + Orthophosphate (R01334, EC 3.1.3.18). Catalysed by phosphoglycolate phosphatase: HMPREF0421_20820.
Guanosine <=> alpha-D-Ribose 1-phosphate. Guanosine + Orthophosphate <=> Guanine + alpha-D-Ribose 1-phosphate (R02147, EC 2.4.2.1). Catalysed by purine-nucleoside/S-methyl-5'-thioadenosine phosphorylase / adenosine deaminase: HMPREF0421_20337.
Riboflavin <=> FMN. ATP + Riboflavin <=> ADP + FMN (R00549, EC 2.7.1.26). Catalysed by riboflavin kinase / FMN adenylyltransferase: HMPREF0421_20346.
FMN <=> FAD. ATP + FMN <=> Diphosphate + FAD (R00161, EC 2.7.7.2). Catalysed by riboflavin kinase / FMN adenylyltransferase: HMPREF0421_20346.
1-Deoxy-D-xylulose 5-phosphate + Iminoglycine + Thiocarboxy-[sulfur-carrier protein] <=> 2-[(2R,5Z)-2-Carboxy-4-methylthiazol-5(2H)-ylidene]ethyl phosphate. 1-Deoxy-D-xylulose 5-phosphate + Iminoglycine + Thiocarboxy-[sulfur-carrier protein] <=> 2-[(2R,5Z)-2-Carboxy-4-methylthiazol-5(2H)-ylidene]ethyl phosphate + Sulfur-carrier protein + 2 H2O (R10247, EC 2.8.1.10). Catalysed by thiazole synthase: thiG (HMPREF0421_20255).
Aminoimidazole ribotide <=> 4-Amino-2-methyl-5-(phosphooxymethyl)pyrimidine. Aminoimidazole ribotide + S-Adenosyl-L-methionine <=> 4-Amino-2-methyl-5-(phosphooxymethyl)pyrimidine + 5'-Deoxyadenosine + L-Methionine + Formate + CO (R03472, EC 4.1.99.17). Catalysed by phosphomethylpyrimidine synthase: thiC (HMPREF0421_20627).
1,4-Dihydroxy-2-naphthoate + all-trans-Polyprenyl diphosphate <=> Demethylmenaquinol. all-trans-Polyprenyl diphosphate + 1,4-Dihydroxy-2-naphthoate <=> Demethylmenaquinol + Diphosphate + CO2 (R10757, EC 2.5.1.74). Catalysed by 1,4-dihydroxy-2-naphthoate polyprenyltransferase: HMPREF0421_20560.
L-Aspartate 4-semialdehyde <=> (2S,4S)-4-Hydroxy-2,3,4,5-tetrahydrodipicolinate. L-Aspartate 4-semialdehyde + Pyruvate <=> (2S,4S)-4-Hydroxy-2,3,4,5-tetrahydrodipicolinate + H2O (R10147, EC 4.3.3.7). Catalysed by 4-hydroxy-tetrahydrodipicolinate synthase: HMPREF0421_20180.
D-Xylulose <=> D-Xylulose 5-phosphate. ATP + D-Xylulose <=> ADP + D-Xylulose 5-phosphate (R01639, EC 2.7.1.17). Catalysed by xylulokinase: xylB (HMPREF0421_21244).
L-Homocysteine <=> L-Methionine. 5-Methyltetrahydropteroyltri-L-glutamate + L-Homocysteine <=> Tetrahydropteroyltri-L-glutamate + L-Methionine (R04405, EC 2.1.1.14). Catalysed by 5-methyltetrahydropteroyltriglutamate--homocysteine methyltransferase: HMPREF0421_20744.
Nicotinate D-ribonucleotide <=> Deamino-NAD+. ATP + Nicotinate D-ribonucleotide <=> Diphosphate + Deamino-NAD+ (R03005, EC 2.7.7.18). Catalysed by nicotinate-nucleotide adenylyltransferase: nadD (HMPREF0421_20862).
Deamino-NAD+ <=> NAD+. ATP + Deamino-NAD+ + L-Glutamine + H2O <=> AMP + Diphosphate + NAD+ + L-Glutamate (R00257, EC 6.3.5.1). Catalysed by NAD+ synthase (glutamine-hydrolysing): nadE (HMPREF0421_20632).
Glycine <=> Iminoglycine. Glycine + Oxygen <=> Iminoglycine + Hydrogen peroxide (R07463, EC 1.4.3.19). Catalysed by glycine oxidase: thiO (HMPREF0421_20253).
L-Leucine <=> 4-Methyl-2-oxopentanoate. L-Leucine + 2-Oxoglutarate <=> 4-Methyl-2-oxopentanoate + L-Glutamate (R01090, EC 2.6.1.42). Catalysed by branched-chain amino acid aminotransferase: ilvE.
Oxaloacetate <=> L-Aspartate. L-Aspartate + 2-Oxoglutarate <=> Oxaloacetate + L-Glutamate (R00355, EC 2.6.1.1). Catalysed by aspartate aminotransferase: HMPREF0421_20325.
Pyruvate <=> L-Alanine. L-Alanine + 2-Oxoglutarate <=> Pyruvate + L-Glutamate (R00258, EC 2.6.1.2). Catalysed by alanine-synthesizing transaminase: HMPREF0421_20226, HMPREF0421_20798.
2-Dehydropantoate <=> (R)-Pantoate. (R)-Pantoate + NADP+ <=> 2-Dehydropantoate + NADPH + H+ (R02472, EC 1.1.1.169). Catalysed by 2-dehydropantoate 2-reductase: HMPREF0421_20203.
5,10-Methylenetetrahydrofolate <=> 5-Methyltetrahydrofolate. 5-Methyltetrahydrofolate + NAD+ <=> 5,10-Methylenetetrahydrofolate + NADH + H+ (R07168, EC 1.5.1.54). Catalysed by methylenetetrahydrofolate reductase (NADH): HMPREF0421_20745.
Adenosine <=> Inosine. Adenosine + H2O <=> Inosine + Ammonia (R01560, EC 3.5.4.4). Catalysed by purine-nucleoside/S-methyl-5'-thioadenosine phosphorylase / adenosine deaminase: HMPREF0421_20337.
Inosine <=> Hypoxanthine. Inosine + Orthophosphate <=> Hypoxanthine + alpha-D-Ribose 1-phosphate (R01863, EC 2.4.2.1). Catalysed by purine-nucleoside/S-methyl-5'-thioadenosine phosphorylase / adenosine deaminase: HMPREF0421_20337.
Thiamine <=> Thiamin diphosphate. ATP + Thiamine <=> AMP + Thiamin diphosphate (R00619, EC 2.7.6.2). Catalysed by thiamine pyrophosphokinase: HMPREF0421_21167.
Amylose <=> Starch (R02110, EC 2.4.1.18). Catalysed by 1,4-alpha-glucan branching enzyme: glgB (HMPREF0421_20988).
Starch <=> Maltodextrin. Starch + n H2O <=> (n+1) Maltodextrin (R11261, EC 3.2.1.68). Catalysed by isoamylase: glgX (HMPREF0421_20568).
6-Amino-6-deoxyfutalosine <=> Futalosine. 6-Amino-6-deoxyfutalosine + H2O <=> Futalosine + Ammonia (R10695, EC 3.5.4.40). Catalysed by aminodeoxyfutalosine deaminase: HMPREF0421_20381.
Very-long-chain acyl-CoA <=> Very-long-chain alpha-carboxyacyl-CoA. ATP + Very-long-chain acyl-CoA + HCO3- <=> ADP + Orthophosphate + Very-long-chain alpha-carboxyacyl-CoA (R13256, EC 6.4.1.-). Catalysed by acetyl-CoA/propionyl-CoA/long-chain acyl-CoA carboxylase, biotin carboxylase, biotin carboxyl carrier protein: HMPREF0421_21230.
Ascorbate <=> L-Ascorbate 6-phosphate. Protein N(pi)-phospho-L-histidine + Ascorbate <=> Protein histidine + L-Ascorbate 6-phosphate (R07671, EC 2.7.1.194). Catalysed by ascorbate PTS system EIIC component: HMPREF0421_20893.
L-Ribulose 5-phosphate <=> D-Xylulose 5-phosphate (R05850, EC 5.1.3.4). Catalysed by L-ribulose-5-phosphate 4-epimerase: HMPREF0421_20373.
L-Serine <=> Pyruvate. L-Serine <=> Pyruvate + Ammonia (R00220, EC 4.3.1.17). Catalysed by L-serine dehydratase: HMPREF0421_20456.
1D-myo-Inositol 3-phosphate <=> myo-Inositol. 1D-myo-Inositol 3-phosphate + H2O <=> myo-Inositol + Orthophosphate (R01187, EC 3.1.3.25). Catalysed by myo-inositol-1(or 4)-monophosphatase: HMPREF0421_20796.
D-arabino-Hex-3-ulose 6-phosphate <=> D-Fructose 6-phosphate (R05339, EC 5.3.1.27). Catalysed by 6-phospho-3-hexuloisomerase: HMPREF0421_21239.
1-Acyl-sn-glycerol 3-phosphate <=> Phosphatidate. Phosphatidate + CoA <=> 1-Acyl-sn-glycerol 3-phosphate + Acyl-CoA (R02241, EC 2.3.1.51). Catalysed by 1-acyl-sn-glycerol-3-phosphate acyltransferase: HMPREF0421_20601.
(S)-1-Pyrroline-5-carboxylate <=> L-Proline. L-Proline + NAD+ <=> (S)-1-Pyrroline-5-carboxylate + NADH + H+ (R01248, EC 1.5.1.2). Catalysed by pyrroline-5-carboxylate reductase: proC.
O-Phospho-L-serine <=> L-Serine. O-Phospho-L-serine + H2O <=> L-Serine + Orthophosphate (R00582, EC 3.1.3.3). Catalysed by phosphoserine phosphatase: serB (HMPREF0421_20795).
Phosphatidate <=> CDP-diacylglycerol. CTP + Phosphatidate <=> Diphosphate + CDP-diacylglycerol (R01799, EC 2.7.7.41). Catalysed by phosphatidate cytidylyltransferase: cdsA (HMPREF0421_20811).
L-Arogenate <=> L-Phenylalanine. L-Arogenate <=> L-Phenylalanine + H2O + CO2 (R00691, EC 4.2.1.51). Catalysed by chorismate mutase / prephenate dehydratase: HMPREF0421_21122.
UDP-alpha-D-galactose <=> UDP-alpha-D-galactofuranose (R00505, EC 5.4.99.9). Catalysed by UDP-galactopyranose mutase: glf (HMPREF0421_20414).
Hexadecanoic acid <=> Palmitoyl-CoA. ATP + Hexadecanoic acid + CoA <=> AMP + Palmitoyl-CoA + Diphosphate (R01280, EC 6.2.1.3). Catalysed by long-chain-fatty-acid---CoA ligase: HMPREF0421_20727, HMPREF0421_20805, HMPREF0421_20952.
D-Ribose 5-phosphate <=> 5-Phospho-alpha-D-ribose 1-diphosphate. ATP + D-Ribose 5-phosphate <=> AMP + 5-Phospho-alpha-D-ribose 1-diphosphate (R01049, EC 2.7.6.1). Catalysed by ribose-phosphate pyrophosphokinase: prs (HMPREF0421_20861), prs (HMPREF0421_21160).
D-Ribose 5-phosphate + D-Glyceraldehyde 3-phosphate + L-Glutamine <=> Pyridoxal phosphate. D-Ribose 5-phosphate + D-Glyceraldehyde 3-phosphate + L-Glutamine <=> Pyridoxal phosphate + L-Glutamate + 3 H2O + Orthophosphate (R10089, EC 4.3.3.6). Catalysed by pyridoxal 5'-phosphate synthase pdxS subunit: HMPREF0421_20919; pyridoxal 5'-phosphate synthase pdxT subunit: pdxT (HMPREF0421_20920).
Malonyl-[acyl-carrier protein] + Hexadecanoyl-[acp] <=> 3-Oxostearoyl-[acp]. Hexadecanoyl-[acp] + Malonyl-[acyl-carrier protein] <=> 3-Oxostearoyl-[acp] + Acyl-carrier protein + CO2 (R07762, EC 2.3.1.-). Catalysed by fatty acid synthase, bacteria type: HMPREF0421_21228.
3-Oxostearoyl-[acp] <=> (3R)-3-Hydroxyoctadecanoyl-[acyl-carrier protein]. 3-Oxostearoyl-[acp] + NADPH + H+ <=> (3R)-3-Hydroxyoctadecanoyl-[acyl-carrier protein] + NADP+ (R07763, EC 2.3.1.-). Catalysed by fatty acid synthase, bacteria type: HMPREF0421_21228.
(3R)-3-Hydroxyoctadecanoyl-[acyl-carrier protein] <=> (2E)-Octadecenoyl-[acp]. (3R)-3-Hydroxyoctadecanoyl-[acyl-carrier protein] <=> (2E)-Octadecenoyl-[acp] + H2O (R07764, EC 2.3.1.-). Catalysed by fatty acid synthase, bacteria type: HMPREF0421_21228.
(2E)-Octadecenoyl-[acp] <=> Octadecanoyl-[acyl-carrier protein]. (2E)-Octadecenoyl-[acp] + NADH + H+ <=> Octadecanoyl-[acyl-carrier protein] + NAD+ (R07765, EC 2.3.1.-). Catalysed by fatty acid synthase, bacteria type: HMPREF0421_21228.
Retinol <=> Retinal. Retinol + NAD+ <=> Retinal + NADH + H+ (R02124, EC 1.1.1.1). Catalysed by alcohol dehydrogenase, propanol-preferring: HMPREF0421_20841.
CoA <=> Acyl-carrier protein. CoA + Apo-[acyl-carrier protein] <=> Adenosine 3',5'-bisphosphate + Acyl-carrier protein (R01625, EC 2.7.8.7). Catalysed by holo-[acyl-carrier protein] synthase: HMPREF0421_21225.
Hexadecanoyl-[acp] <=> Palmitoyl-CoA. Hexadecanoyl-[acp] + CoA <=> Palmitoyl-CoA + Acyl-carrier protein (R10700, EC 2.3.1.-). Catalysed by fatty acid synthase, bacteria type: HMPREF0421_21228.
Propanoyl-CoA <=> Propanoyl phosphate. Propanoyl-CoA + Orthophosphate <=> Propanoyl phosphate + CoA (R00921, EC 2.3.1.8). Catalysed by phosphate acetyltransferase: pta.
L-Glutamate <=> L-Glutamine. L-Glutamine + H2O <=> L-Glutamate + Ammonia (R00256, EC 6.3.5.5). Catalysed by carbamoyl-phosphate synthase large subunit: carB; carbamoyl-phosphate synthase small subunit: carA.
L-Glutamate <=> D-Glutamate (R00260, EC 5.1.1.3). Catalysed by glutamate racemase: murI (HMPREF0421_20490).
(4R)-4-Hydroxy-2-oxoglutarate <=> L-erythro-4-Hydroxyglutamate. L-erythro-4-Hydroxyglutamate + 2-Oxoglutarate <=> (4R)-4-Hydroxy-2-oxoglutarate + L-Glutamate (R05052, EC 2.6.1.1). Catalysed by aspartate aminotransferase: HMPREF0421_20325.
Pyruvate <=> Acetyl-CoA. Acetyl-CoA + Formate <=> CoA + Pyruvate (R00212, EC 2.3.1.54). Catalysed by formate C-acetyltransferase: pflB (HMPREF0421_20633).
Pyruvate <=> (S)-Lactate. (S)-Lactate + NAD+ <=> Pyruvate + NADH + H+ (R00703, EC 1.1.1.27). Catalysed by L-lactate dehydrogenase: HMPREF0421_20527, HMPREF0421_20719.
L-Cysteate <=> 3-Sulfopyruvate. L-Cysteate + 2-Oxoglutarate <=> 3-Sulfopyruvate + L-Glutamate (R02433, EC 2.6.1.1). Catalysed by aspartate aminotransferase: HMPREF0421_20325.
D-Alanine <=> D-Alanyl-D-alanine. ATP + 2 D-Alanine <=> ADP + Orthophosphate + D-Alanyl-D-alanine (R01150, EC 6.3.2.4). Catalysed by D-alanine-D-alanine ligase: HMPREF0421_20313.
3-Sulfinylpyruvate <=> 3-Sulfino-L-alanine. 3-Sulfino-L-alanine + 2-Oxoglutarate <=> 3-Sulfinylpyruvate + L-Glutamate (R02619, EC 2.6.1.1). Catalysed by aspartate aminotransferase: HMPREF0421_20325.
Mercaptopyruvate <=> L-Cysteine. L-Cysteine + 2-Oxoglutarate <=> Mercaptopyruvate + Glutamate (R00896, EC 2.6.1.1). Catalysed by aspartate aminotransferase: HMPREF0421_20325.
Phosphoenolpyruvate <=> Pyruvate. Nucleoside triphosphate + Pyruvate <=> NDP + Phosphoenolpyruvate (R02320, EC 2.7.1.40). Catalysed by pyruvate kinase: pyk.
4-Hydroxybutanoic acid <=> Succinate semialdehyde. 4-Hydroxybutanoic acid + NAD+ <=> Succinate semialdehyde + NADH + H+ (R01644, EC 1.1.1.61). Catalysed by 4-hydroxybutyrate dehydrogenase: HMPREF0421_21009.
GTP <=> Guanosine 3'-diphosphate 5'-triphosphate. ATP + GTP <=> AMP + Guanosine 3'-diphosphate 5'-triphosphate (R00429, EC 2.7.6.5). Catalysed by GTP diphosphokinase / guanosine-3',5'-bis(diphosphate) 3'-diphosphatase: HMPREF0421_20625; GTP pyrophosphokinase: HMPREF0421_21112.
